Fatty acid degradation - Francisella tularensis subsp. tularensis NE061598
KEGG pathway ftr00071
Organism: Francisella tularensis subsp. tularensis NE061598 (Prokaryotes > Bacteria > other Gammaproteobacteria > Francisella)
Genes are placed on KEGG's reference pathway by orthology. The organism may not use every step.
Class: Metabolism > Lipid metabolism

beta-Oxidation (module M00087, partly present)
1. Palmitoyl-CoA => trans-Hexadec-2-enoyl-CoA. Palmitoyl-CoA + FAD <=> trans-Hexadec-2-enoyl-CoA + FADH2 (R01279, EC 1.3.99.-). Catalysed by acyl-CoA dehydrogenase: fadE (NE061598_08550).
2. trans-Hexadec-2-enoyl-CoA <=> (S)-3-Hydroxyhexadecanoyl-CoA. Reaction R04738. No gene is listed for this step.
3. (S)-3-Hydroxyhexadecanoyl-CoA <=> 3-Oxopalmitoyl-CoA. (S)-3-Hydroxyhexadecanoyl-CoA + NAD+ <=> 3-Oxopalmitoyl-CoA + NADH + H+ (R04737, EC 1.1.1.35). Catalysed by 3-hydroxyacyl-CoA dehydrogenase: NE061598_08555.
4. 3-Oxopalmitoyl-CoA <=> Tetradecanoyl-CoA + Acetyl-CoA. Tetradecanoyl-CoA + Acetyl-CoA <=> CoA + 3-Oxopalmitoyl-CoA (R03991, EC 2.3.1.16). Catalysed by acetyl-CoA acyltransferase: NE061598_08560.
5. Tetradecanoyl-CoA => trans-Tetradec-2-enoyl-CoA. Tetradecanoyl-CoA + FAD <=> trans-Tetradec-2-enoyl-CoA + FADH2 (R03990, EC 1.3.99.-). Catalysed by acyl-CoA dehydrogenase: fadE.
6. trans-Tetradec-2-enoyl-CoA <=> (S)-3-Hydroxytetradecanoyl-CoA. Reaction R04740. No gene is listed for this step.
7. (S)-3-Hydroxytetradecanoyl-CoA <=> 3-Oxotetradecanoyl-CoA. (S)-3-Hydroxytetradecanoyl-CoA + NAD+ <=> 3-Oxotetradecanoyl-CoA + NADH (R04739, EC 1.1.1.35). Catalysed by 3-hydroxyacyl-CoA dehydrogenase: NE061598_08555.
8. 3-Oxotetradecanoyl-CoA <=> Lauroyl-CoA + Acetyl-CoA. Lauroyl-CoA + Acetyl-CoA <=> CoA + 3-Oxotetradecanoyl-CoA (R03858, EC 2.3.1.16). Catalysed by acetyl-CoA acyltransferase: NE061598_08560.
9. Lauroyl-CoA => 2-trans-Dodecenoyl-CoA. Lauroyl-CoA + FAD <=> 2-trans-Dodecenoyl-CoA + FADH2 (R03857, EC 1.3.99.-). Catalysed by acyl-CoA dehydrogenase: fadE.
10. 2-trans-Dodecenoyl-CoA <=> (S)-3-Hydroxydodecanoyl-CoA. Reaction R04170. No gene is listed for this step.
11. (S)-3-Hydroxydodecanoyl-CoA <=> 3-Oxododecanoyl-CoA. (S)-3-Hydroxydodecanoyl-CoA + NAD+ <=> 3-Oxododecanoyl-CoA + NADH + H+ (R04741, EC 1.1.1.35). Catalysed by 3-hydroxyacyl-CoA dehydrogenase: NE061598_08555.
12. 3-Oxododecanoyl-CoA <=> Decanoyl-CoA + Acetyl-CoA. Decanoyl-CoA + Acetyl-CoA <=> CoA + 3-Oxododecanoyl-CoA (R04742, EC 2.3.1.16). Catalysed by acetyl-CoA acyltransferase: NE061598_08560.
13. Decanoyl-CoA => trans-Dec-2-enoyl-CoA. Decanoyl-CoA + FAD <=> trans-Dec-2-enoyl-CoA + FADH2 (R04754, EC 1.3.99.-). Catalysed by acyl-CoA dehydrogenase: fadE.
14. trans-Dec-2-enoyl-CoA <=> (S)-Hydroxydecanoyl-CoA. Reaction R04744. No gene is listed for this step.
15. (S)-Hydroxydecanoyl-CoA <=> 3-Oxodecanoyl-CoA. (S)-Hydroxydecanoyl-CoA + NAD+ <=> 3-Oxodecanoyl-CoA + NADH + H+ (R04743, EC 1.1.1.35). Catalysed by 3-hydroxyacyl-CoA dehydrogenase: NE061598_08555.
16. 3-Oxodecanoyl-CoA <=> Octanoyl-CoA + Acetyl-CoA. Octanoyl-CoA + Acetyl-CoA <=> CoA + 3-Oxodecanoyl-CoA (R03778, EC 2.3.1.16). Catalysed by acetyl-CoA acyltransferase: NE061598_08560.
17. Octanoyl-CoA => trans-Oct-2-enoyl-CoA. Octanoyl-CoA + FAD <=> trans-Oct-2-enoyl-CoA + FADH2 (R03777, EC 1.3.99.-). Catalysed by acyl-CoA dehydrogenase: fadE.
18. trans-Oct-2-enoyl-CoA <=> (S)-3-Hydroxyoctanoyl-CoA. Reaction R04746. No gene is listed for this step.
19. (S)-3-Hydroxyoctanoyl-CoA <=> 3-Oxooctanoyl-CoA. (S)-3-Hydroxyoctanoyl-CoA + NAD+ <=> 3-Oxooctanoyl-CoA + NADH + H+ (R04745, EC 1.1.1.35). Catalysed by 3-hydroxyacyl-CoA dehydrogenase: NE061598_08555.
20. 3-Oxooctanoyl-CoA <=> Hexanoyl-CoA + Acetyl-CoA. Hexanoyl-CoA + Acetyl-CoA <=> CoA + 3-Oxooctanoyl-CoA (R04747, EC 2.3.1.16). Catalysed by acetyl-CoA acyltransferase: NE061598_08560.
21. Hexanoyl-CoA => trans-Hex-2-enoyl-CoA. Hexanoyl-CoA + FAD <=> trans-Hex-2-enoyl-CoA + FADH2 (R04751, EC 1.3.99.-). Catalysed by acyl-CoA dehydrogenase: fadE.
22. trans-Hex-2-enoyl-CoA <=> (S)-Hydroxyhexanoyl-CoA. Reaction R04749. No gene is listed for this step.
23. (S)-Hydroxyhexanoyl-CoA <=> 3-Oxohexanoyl-CoA. (S)-Hydroxyhexanoyl-CoA + NAD+ <=> 3-Oxohexanoyl-CoA + NADH + H+ (R04748, EC 1.1.1.35). Catalysed by 3-hydroxyacyl-CoA dehydrogenase: NE061598_08555.
24. 3-Oxohexanoyl-CoA <=> Butanoyl-CoA + Acetyl-CoA. Acetyl-CoA + Butanoyl-CoA <=> CoA + 3-Oxohexanoyl-CoA (R01177, EC 2.3.1.16). Catalysed by acetyl-CoA acyltransferase: NE061598_08560.
25. Butanoyl-CoA => Crotonoyl-CoA. Butanoyl-CoA + FAD <=> FADH2 + Crotonoyl-CoA (R01175, EC 1.3.99.-). Catalysed by acyl-CoA dehydrogenase: fadE.
26. Crotonoyl-CoA <=> (S)-3-Hydroxybutanoyl-CoA. Reaction R03026. No gene is listed for this step.
27. (S)-3-Hydroxybutanoyl-CoA <=> Acetoacetyl-CoA. (S)-3-Hydroxybutanoyl-CoA + NAD+ <=> Acetoacetyl-CoA + NADH + H+ (R01975, EC 1.1.1.35). Catalysed by 3-hydroxyacyl-CoA dehydrogenase: NE061598_08555.
28. Acetoacetyl-CoA <=> Acetyl-CoA. 2 Acetyl-CoA <=> CoA + Acetoacetyl-CoA (R00238, EC 2.3.1.16). Catalysed by acetyl-CoA acyltransferase: NE061598_08560.

Further reactions
* Hexadecanoic acid <=> Palmitoyl-CoA. ATP + Hexadecanoic acid + CoA <=> AMP + Palmitoyl-CoA + Diphosphate (R01280, EC 6.2.1.3). Catalysed by long-chain-fatty-acid---CoA ligase: NE061598_07245, NE061598_08545.

Modules complete in this genome
* beta-Oxidation, acyl-CoA synthesis (M00086)
